Lactobacillus mucosae strain KHPC15 (Tjmoutinho/Lactobacillus): Fatty acid elongation
Organism: Limosilactobacillus mucosae
13 reactions and 2 genes.
The model file names no subsystems; reactions are grouped by the subsystem or pathway that their identifiers have in BiGG, VMH, KEGG or MetaCyc, so a group may be only a fragment of its pathway.

- NAD + (S)-3-Hydroxyhexadecanoyl-CoA <-> NADH + H+ + 3-Oxopalmitoyl-CoA in the cytosol. (S)-3-Hydroxyhexadecanoyl-CoA:NAD+ oxidoreductase (EC 1.1.1.211, 1.1.1.35), encoded by 97478_._22_._peg_._470 or 97478_._22_._peg_._470.
- Acetyl-CoA + Myristoyl-CoA <-> CoA + 3-Oxopalmitoyl-CoA in the cytosol. myristoyl-CoA:acetylCoA C-myristoyltransferase (EC 2.3.1.155, 2.3.1.16), encoded by 97478_._22_._peg_._664.
- Acetyl-CoA + Hexanoyl-CoA <-> CoA + 3-Oxooctanoyl-CoA in the cytosol. Hexanoyl-CoA:acetyl-CoA C-acyltransferase (EC 2.3.1.16), encoded by 97478_._22_._peg_._664.
- NAD + (S)-Hydroxyoctanoyl-CoA <-> NADH + H+ + 3-Oxooctanoyl-CoA in the cytosol. (S)-Hydroxyoctanoyl-CoA:NAD+ oxidoreductase (EC 1.1.1.211, 1.1.1.35), encoded by 97478_._22_._peg_._470 or 97478_._22_._peg_._470.
- NAD + (S)-3-Hydroxytetradecanoyl-CoA <-> NADH + H+ + 3-Oxotetradecanoyl-CoA in the cytosol. (S)-3-Hydroxytetradecanoyl-CoA:NAD+ oxidoreductase (EC 1.1.1.211, 1.1.1.35), encoded by 97478_._22_._peg_._470 or 97478_._22_._peg_._470.
- Acetyl-CoA + Lauroyl-CoA <-> CoA + 3-Oxotetradecanoyl-CoA in the cytosol. Lauroyl-CoA:acetyl-CoA C-acyltransferase (EC 2.3.1.16), encoded by 97478_._22_._peg_._664.
- NAD + (S)-Hydroxydecanoyl-CoA <-> NADH + H+ + 3-Oxodecanoyl-CoA in the cytosol. (S)-Hydroxydecanoyl-CoA:NAD+ oxidoreductase (EC 1.1.1.211, 1.1.1.35), encoded by 97478_._22_._peg_._470 or 97478_._22_._peg_._470.
- Acetyl-CoA + Octanoyl-CoA <-> CoA + 3-Oxodecanoyl-CoA in the cytosol. Octanoyl-CoA:acetyl-CoA C-acyltransferase (EC 2.3.1.16), encoded by 97478_._22_._peg_._664.
- Acetyl-CoA + Decanoyl-CoA <-> CoA + 3-Oxododecanoyl-CoA in the cytosol. Decanoyl-CoA:acetyl-CoA C-acyltransferase (EC 2.3.1.16), encoded by 97478_._22_._peg_._664.
- NAD + (S)-3-Hydroxydodecanoyl-CoA <-> NADH + H+ + 3-Oxododecanoyl-CoA in the cytosol. (S)-3-Hydroxydodecanoyl-CoA:NAD+ oxidoreductase (EC 1.1.1.211, 1.1.1.35), encoded by 97478_._22_._peg_._470 or 97478_._22_._peg_._470.
- NAD + (S)-3-Hydroxyacyl-CoA <-> NADH + H+ + 3-Oxoacyl-CoA in the cytosol. (3S)-3-Hydroxyacyl-CoA:NAD+ oxidoreductase (EC 1.1.1.-, 1.1.1.211, 1.1.1.35), encoded by 97478_._22_._peg_._470.
- NAD + (S)-Hydroxyhexanoyl-CoA <-> NADH + H+ + 3-Oxohexanoyl-CoA in the cytosol. (S)-Hydroxyhexanoyl-CoA:NAD+ oxidoreductase (EC 1.1.1.211, 1.1.1.35), encoded by 97478_._22_._peg_._470 or 97478_._22_._peg_._470.
- Acetyl-CoA + Butyryl-CoA <-> CoA + 3-Oxohexanoyl-CoA in the cytosol. butanoyl-CoA:acetyl-CoA C-butanoyltransferase (EC 2.3.1.16, 2.3.1.9), encoded by 97478_._22_._peg_._664 or 97478_._22_._peg_._664.